Glycerolipid metabolism in Lactiplantibacillus plantarum
Subsystem of Lactobacillus plantarum strain Nizo2263 (Tjmoutinho/Lactobacillus), a genome-scale metabolic model of Lactiplantibacillus plantarum. It holds 4 reactions and 9 genes.
The model file names no subsystems; reactions are grouped by the subsystem or pathway that their identifiers have in BiGG, VMH, KEGG or MetaCyc, so a group may be only a fragment of its pathway.

reaction | equation | compartment | EC | gene rule | PMID
rxn00615_c: ATP:glycerol 3-phosphotransferase | ATP + Glycerol <-> ADP + H+ + Glycerol-3-phosphate | cytosol | 2.7.1.30 | 1590_._237_._peg_._1674 or 1590_._237_._peg_._2027 | -
rxn00763_c: Glycerol:NAD+ oxidoreductase | NAD + Glycerol <-> NADH + H+ + D-Glyceraldehyde | cytosol | 1.1.1.-, 1.1.1.1, 1.1.1.21 | 1590_._237_._peg_._1437 or 1590_._237_._peg_._1711 or 1590_._237_._peg_._2150 or 1590_._237_._peg_._2308 or 1590_._237_._peg_._2502 | -
rxn01286_c: D-Glyceraldehyde:NAD+ oxidoreductase | H2O + NAD + D-Glyceraldehyde -> NADH + 2 H+ + Glycerate | cytosol | 1.2.1.3 | 1590_._237_._peg_._1456 | -
rxn02235_c: propane-1,3-diol:NAD+ 1-oxidoreductase | NAD + 1,3-Propanediol <-> NADH + H+ + 3-Hydroxypropanal | cytosol | 1.1.1.202 | 1590_._237_._peg_._2307 or 1590_._237_._peg_._2307 | -